32021.6 (emmamglass/Bacterial_Pathogens_GENRE_Database): Exchange and demand reactions
Organism: Campylobacter jejuni subsp. doylei
43 reactions.

Boundary reactions, extracellular, both ways: Na+; Co3+; Dethiobiotin; Fe(III)dicitrate; Squalene 2,3-oxide; TPP; L-Histidine; K+; Mn2+; Mg; Cl-; Phosphatidylethanolamine; Ca2+; Glycerophosphoglycerol; H2O; H+; Sulfite; Phosphate; mql7; L-Alanine; L-Arginine; L-Asparagine; L-Aspartate; L-Cysteine; L-Glutamine; L-Glutamate; Glycine; L-Isoleucine; L-Leucine; L-Lysine; L-Methionine; L-Phenylalanine; L-Proline; L-Serine; L-Threonine; L-Tryptophan; L-Tyrosine; L-Valine; D-Glucose; Co2+; Fe2+; O2.
Boundary reactions, cytosol, leaves the system: Biomass.